One subsystem of 1437453.6 (emmamglass/ProbioticsAndWomensHealth), a genome-scale metabolic model of Streptomyces leeuwenhoekii: 9 reactions and 31 genes.
The model file names no subsystems; reactions are grouped by the subsystem or pathway that their identifiers have in BiGG, VMH, KEGG or MetaCyc, so a group may be only a fragment of its pathway.
Identifiers like sle:sle_61240 are KEGG genes, often of other species, which seem to stand in for this genome's matching genes.

1. 3-Hydroxypropionyl-CoA hydro-lyase, EC 4.2.1.116, 4.2.1.17
   3-Hydroxypropanoyl-CoA <=> H2O + Acrylyl-CoA  (cytosol)
   Genes: sle:sle_61240 or sle:sle_64300 or sle:sle_39850 or dex:HWD60_13890 or puv:PUV_07640 or sle:sle_10870 or sct:SCAT_p0756

2. Propanoyl-Coa:(Acceptor) 2,3-Oxidoreductase, EC 1.3.99.3
   Acrylyl-CoA + FADH2 => FAD + Propionyl-CoA  (cytosol)
   Genes: rha:RHA1_ro10306 or sle:sle_08120 or ngv:CDO52_13495 or pseq:AD006_28220 or fre:Franean1_4497 or roa:Pd630_LPD07174 or rpa:RPA1709 or sle:sle_17280 or sle:sle_44660 or sle:sle_54280

3. L-Aspartate 1-Carboxy-Lyase (Beta-Alanine-Forming), EC 4.1.1.11, 4.1.1.15
   L-Aspartate + H+ => beta-Alanine + CO2  (cytosol)
   Genes: sle:sle_07380

4. 3-aminopropanal:NAD+ oxidoreductase, EC 1.2.1.-, 1.2.1.19, 1.2.1.3
   3-Aminopropanal + H2O + NAD <=> NADH + 2 H+ + beta-Alanine  (cytosol)
   Genes: sle:sle_27650 or nml:Namu_1348 or sle:sle_54100 or sma:SAVERM_2579 or sle:sle_32380 or hvo:HVO_B0371 or sle:sle_64720

5. 3-Aminopropanoate:2-oxoglutarate aminotransferase, EC 2.6.1.19, 2.6.1.55
   2-Oxoglutarate + beta-Alanine <=> L-Glutamate + 3-Oxopropanoate  (cytosol)
   Genes: scw:TU94_15485 or sle:sle_20020 or scw:TU94_27150

6. 3-Oxopropanoate:NAD+ oxidoreductase (decarboxylating,, EC 1.2.1.18, 1.2.1.27
   NAD + CoA + 3-Oxopropanoate <=> NADH + CO2 + Acetyl-CoA  (cytosol)
   Genes: sle:sle_45140

7. 3-Oxopropanoate:NADP+ oxidoreductase (decarboxylating,, EC 1.2.1.18
   NADP + CoA + 3-Oxopropanoate <=> NADPH + CO2 + Acetyl-CoA  (cytosol)
   Genes: sle:sle_45140

8. Pantoate:Beta-Alanine Ligase (Amp-Forming), EC 6.3.2.1
   ATP + beta-Alanine + Pantoate => PPi + AMP + 2 H+ + PAN  (cytosol)
   Genes: sle:sle_32070

9. Primary-Amine Oxidase, EC 1.4.3.21, 1.4.3.22, 1.4.3.6
   H2O + O2 + 1,3-Propanediamine => NH3 + H2O2 + 3-Aminopropanal  (cytosol)
   Genes: sle:sle_15920

Subsystem: beta-Alanine metabolism